# De Novo Triacylglycerol Biosynthesis TG(22:1(13Z)/22:2(13Z,16Z)/24:0) (SMP0077044, PW078060)

Organism: Bos taurus
Category: Metabolic

## Description
A triglyceride (TG, triacylglycerol, TAG, or triacylglyceride) is an ester derived from glycerol and three fatty acids. Triglycerides are the main constituents of body fat in humans and other animals, as well as vegetable fat. They are also present in the blood to enable the bidirectional transference of adipose fat and blood glucose from the liver, and are a major component of human skin oils (Wikipedia). De novo biosynthesis of triglycerides is also known as the phosphatidic acid pathway, and it is mainly associated with the liver and adipose tissue. All membrane-localized enzymes are coloured dark green in the image. First, dihydroxyacetone phosphate (or glycerone phosphate) from glycolysis is used by the cytosolic enzyme glycerol-3-phosphate dehydrogenase [NAD(+)] to synthesize sn-glycerol 3-phosphate. Second, the mitochondrial outer membrane enzyme glycerol-3-phosphate acyltransferase esterifies an acyl-group to the sn-1 position of sn-glycerol 3-phosphate to form 1-acyl-sn-glycerol 3-phosphate (lysophosphatidic acid or LPA). The next three steps are localized to the endoplasmic reticulum membrane. The enzyme 1-acyl-sn-glycerol-3-phosphate acyltransferase converts LPA into phosphatidic acid (1,2-diacyl-sn-glycerol 3-phosphate) by esterifying an acyl-group to the sn-2 position of the glycerol backbone. Next, magnesium-dependent phosphatidate phosphatase catalyzes the conversion of phosphatidic acid into diacylglycerol. Last, the enzyme diacylglycerol O-acyltransferase synthesizes triacylglycerol from diacylglycerol and a fatty acyl-CoA.

## Reactions
1. NADH + Dihydroxyacetone phosphate + Hydrogen Ion => NAD + Glycerol 3-phosphate; enzyme: Glycerol-3-phosphate dehydrogenase [NAD(+)], cytoplasmic (GPD1)
2. Glycerol 3-phosphate + Erucoyl-CoA => Coenzyme A + LPA(22:1(13Z)/0:0); enzyme: Dihydroxyacetone phosphate acyltransferase (GNPAT)
3. Transport: LPA(22:1(13Z)/0:0) [Mitochondrial Outer Membrane] => LPA(22:1(13Z)/0:0) [Endoplasmic Reticulum Membrane]
4. LPA(22:1(13Z)/0:0) + Docosadienoyl-CoA => Coenzyme A + PA(22:1(13Z)/22:2(13Z,16Z)); enzyme: 1-acyl-sn-glycerol-3-phosphate acyltransferase alpha (AGPAT1)
5. Water + PA(22:1(13Z)/22:2(13Z,16Z)) => DG(22:1(13Z)/22:2(13Z,16Z)/0:0) + Phosphate; enzyme: Lipin 1 (LPIN1)
6. Tetracosanoyl-CoA + DG(22:1(13Z)/22:2(13Z,16Z)/0:0) => Coenzyme A + TG(22:1(13Z)/22:2(13Z,16Z)/24:0); enzyme: Diacylglycerol O-acyltransferase 1 (DGAT1)

## Linked pathways
Glycolysis via Dihydroxyacetone phosphate

## Proteins
Glycerol-3-phosphate dehydrogenase [NAD(+)], cytoplasmic (GPD1, Q5EA88); Dihydroxyacetone phosphate acyltransferase (GNPAT, A4IF87); Lipin 1 (LPIN1, E1BPE8); Diacylglycerol O-acyltransferase 1 (DGAT1, Q8MK44); 1-acyl-sn-glycerol-3-phosphate acyltransferase alpha (AGPAT1, Q95JH2)

## Metabolites
Coenzyme A; DG(22:1(13Z)/22:2(13Z,16Z)/0:0); Dihydroxyacetone phosphate; Docosadienoyl-CoA; Erucoyl-CoA; Glycerol 3-phosphate; Hydrogen Ion; LPA(22:1(13Z)/0:0); NAD; NADH; PA(22:1(13Z)/22:2(13Z,16Z)); Phosphate; TG(22:1(13Z)/22:2(13Z,16Z)/24:0); Tetracosanoyl-CoA; Water